Methionine Biosynthesis in Methylobacillus flagellatus KT
Subsystem of Methylobacillus_flagellatus_KT_SEED_model (yw595/SEED), a genome-scale metabolic model of Methylobacillus flagellatus KT. It holds 14 reactions and 14 genes.

1. 5-methyltetrahydrofolate:NAD+ oxidoreductase (rxn04954), EC 1.5.1.20
   NAD + 5-Methyltetrahydrofolate <=> NADH + H+ + 5-10-Methylenetetrahydrofolate  (cytosol)
   Genes: peg.195

2. 5-methyltetrahydrofolate:NADP+ oxidoreductase (rxn00910), EC 1.5.1.20
   NADP + 5-Methyltetrahydrofolate <=> NADPH + H+ + 5-10-Methylenetetrahydrofolate  (cytosol)
   Genes: peg.195

3. S-Adenosyl-L-homocysteine hydrolase (rxn00141), EC 3.3.1.1
   H2O + S-Adenosyl-homocysteine <=> Homocysteine + Adenosine  (cytosol)
   Genes: peg.197

4. O-Acetyl-L-homoserine acetate-lyase (adding methanethiol) (rxn06078), EC 2.5.1.49
   H2S2O3 + O-Acetyl-L-homoserine + trdrd <=> Acetate + Sulfite + Homocysteine + trdox  (cytosol)
   Genes: peg.1715

5. cysteine synthase (Thiosulfate) (rxn05733), EC 4.2.99.8
   H2S2O3 + O-Acetyl-L-serine + trdrd <=> Acetate + Sulfite + L-Cysteine + trdox  (cytosol)
   Genes: peg.1890

6. 5-Methyltetrahydrofolate:L-homocysteine S-methyltransferase (rxn00693), EC 2.1.1.14
   Homocysteine + 5-Methyltetrahydrofolate <=> L-Methionine + Tetrahydrofolate  (cytosol)
   Genes: peg.2537

7. 5-Methyltetrahydropteroyltri-L-glutamate:L-homocysteine (rxn03052), EC 2.1.1.14
   Homocysteine + 5-Methyltetrahydropteroyltri-L-glutamate <=> L-Methionine + Tetrahydropteroyltri-L-glutamate  (cytosol)
   Genes: peg.2602

8. ATP:L-methione S-adenosyltransferase (rxn00126), EC 2.5.1.6
   H2O + ATP + L-Methionine => Phosphate + PPi + S-Adenosyl-L-methionine  (cytosol)
   Genes: peg.198

9. L-Homoserine:NADP+ oxidoreductase (rxn01302), EC 1.1.1.3
   NADP + L-Homoserine <=> NADPH + H+ + L-Aspartate4-semialdehyde  (cytosol)
   Genes: (peg.1073) or (peg.918)

10. serine O-acetyltransferase (rxn00423), EC 2.3.1.30
   Acetyl-CoA + L-Serine => CoA + O-Acetyl-L-serine  (cytosol)
   Genes: (peg.618) or (peg.815)

11. O3-Acetyl-L-serine acetate-lyase (adding hydrogen sulfide) (rxn00649), EC 2.5.1.65
   H2S + O-Acetyl-L-serine => Acetate + H+ + L-Cysteine  (cytosol)
   Genes: peg.1890

12. ATP:L-homoserine O-phosphotransferase (rxn01300), EC 2.7.1.39
   ATP + L-Homoserine <=> ADP + O-Phospho-L-homoserine  (cytosol)
   Genes: peg.361

13. Acetyl-CoA:L-homoserine O-acetyltransferase (rxn01303), EC 2.3.1.31
   Acetyl-CoA + L-Homoserine => CoA + O-Acetyl-L-homoserine  (cytosol)
   Genes: (peg.2508) or (peg.2593)

14. O-Acetyl-L-homoserine acetate-lyase (adding methanethiol) (rxn00952), EC 2.5.1.49
   H2S + O-Acetyl-L-homoserine => Acetate + H+ + Homocysteine  (cytosol)
   Genes: peg.1715